Pathway: Metabolic pathways - Afipia carboxidovorans OM5 (Goettingen) (part 1 of 7)
KEGG pathway ocg01100
Organism: Afipia carboxidovorans OM5 (Goettingen) (Prokaryotes > Bacteria > Alphaproteobacteria > Afipia)
Projected from a reference pathway through KEGG orthologs, so not all of it need apply to this organism.
Class: Pathway map

Fatty acid biosynthesis, elongation (module M00083, complete in this genome):
(1) Acetyl-[acyl-carrier protein] + Malonyl-[acyl-carrier protein] <=> Acetoacetyl-[acp]. Acetyl-[acyl-carrier protein] + Malonyl-[acyl-carrier protein] <=> Acetoacetyl-[acp] + CO2 + Acyl-carrier protein (R04355, EC 2.3.1.179, 2.3.1.41). Catalysed by 3-oxoacyl-[acyl-carrier-protein] synthase I: fabB (OCA5_c00360); 3-oxoacyl-[acyl-carrier-protein] synthase II: fabF1 (OCA5_c15560), OCA5_c15570, fabF2 (OCA5_c15700), fabF3 (OCA5_c16770).
(2) Acetoacetyl-[acp] <=> (3R)-3-Hydroxybutanoyl-[acyl-carrier protein]. (3R)-3-Hydroxybutanoyl-[acyl-carrier protein] + NADP+ <=> Acetoacetyl-[acp] + NADPH + H+ (R04533, EC 1.1.1.100). Catalysed by 3-oxoacyl-[acyl-carrier protein] reductase: OCA5_c10020, fabG (OCA5_c16750).
(3) (3R)-3-Hydroxybutanoyl-[acyl-carrier protein] <=> But-2-enoyl-[acyl-carrier protein]. (3R)-3-Hydroxybutanoyl-[acyl-carrier protein] <=> But-2-enoyl-[acyl-carrier protein] + H2O (R04428, EC 4.2.1.59). Catalysed by 3-hydroxyacyl-[acyl-carrier protein] dehydratase / trans-2-decenoyl-[acyl-carrier protein] isomerase: fabA (OCA5_c00370); 3-hydroxyacyl-[acyl-carrier-protein] dehydratase: fabA (OCA5_c15580), fabZ (OCA5_c20580).
(4) But-2-enoyl-[acyl-carrier protein] <=> Butyryl-[acp]. Butyryl-[acp] + NAD+ <=> But-2-enoyl-[acyl-carrier protein] + NADH + H+ (R04429, EC 1.3.1.9). Catalysed by enoyl-[acyl-carrier protein] reductase I: fabI1 (OCA5_c00350), fabI2 (OCA5_c11800), fabI3 (OCA5_c30840). Alternatively: Butyryl-[acp] + NADP+ <=> But-2-enoyl-[acyl-carrier protein] + NADPH + H+ (R04430, EC 1.3.1.10). Catalysed by enoyl-[acyl-carrier protein] reductase I: fabI1, fabI2, fabI3.
(5) Butyryl-[acp] + Malonyl-[acyl-carrier protein] <=> 3-Oxohexanoyl-[acp]. Butyryl-[acp] + Malonyl-[acyl-carrier protein] <=> 3-Oxohexanoyl-[acp] + CO2 + Acyl-carrier protein (R04952, EC 2.3.1.179, 2.3.1.41). Catalysed by 3-oxoacyl-[acyl-carrier-protein] synthase I: fabB; 3-oxoacyl-[acyl-carrier-protein] synthase II: fabF1, OCA5_c15570, fabF2, fabF3.
(6) 3-Oxohexanoyl-[acp] <=> (3R)-3-Hydroxyhexanoyl-[acyl-carrier protein]. (3R)-3-Hydroxyhexanoyl-[acyl-carrier protein] + NADP+ <=> 3-Oxohexanoyl-[acp] + NADPH + H+ (R04953, EC 1.1.1.100). Catalysed by 3-oxoacyl-[acyl-carrier protein] reductase: OCA5_c10020, fabG.
(7) (3R)-3-Hydroxyhexanoyl-[acyl-carrier protein] <=> trans-Hex-2-enoyl-[acp]. (3R)-3-Hydroxyhexanoyl-[acyl-carrier protein] <=> trans-Hex-2-enoyl-[acp] + H2O (R04954, EC 4.2.1.59). Catalysed by 3-hydroxyacyl-[acyl-carrier protein] dehydratase / trans-2-decenoyl-[acyl-carrier protein] isomerase: fabA; 3-hydroxyacyl-[acyl-carrier-protein] dehydratase: fabA, fabZ.
(8) trans-Hex-2-enoyl-[acp] <=> Hexanoyl-[acp]. Hexanoyl-[acp] + NAD+ <=> trans-Hex-2-enoyl-[acp] + NADH + H+ (R04955, EC 1.3.1.9). Catalysed by enoyl-[acyl-carrier protein] reductase I: fabI1, fabI2, fabI3. Alternatively: Hexanoyl-[acp] + NADP+ <=> trans-Hex-2-enoyl-[acp] + NADPH + H+ (R04956, EC 1.3.1.10). Catalysed by enoyl-[acyl-carrier protein] reductase I: fabI1, fabI2, fabI3.
(9) Hexanoyl-[acp] + Malonyl-[acyl-carrier protein] <=> 3-Oxooctanoyl-[acp]. Hexanoyl-[acp] + Malonyl-[acyl-carrier protein] <=> 3-Oxooctanoyl-[acp] + CO2 + Acyl-carrier protein (R04957, EC 2.3.1.179, 2.3.1.41). Catalysed by 3-oxoacyl-[acyl-carrier-protein] synthase I: fabB; 3-oxoacyl-[acyl-carrier-protein] synthase II: fabF1, OCA5_c15570, fabF2, fabF3.
(10) 3-Oxooctanoyl-[acp] <=> (3R)-3-Hydroxyoctanoyl-[acyl-carrier protein]. (3R)-3-Hydroxyoctanoyl-[acyl-carrier protein] + NADP+ <=> 3-Oxooctanoyl-[acp] + NADPH + H+ (R04536, EC 1.1.1.100). Catalysed by 3-oxoacyl-[acyl-carrier protein] reductase: OCA5_c10020, fabG.
(11) (3R)-3-Hydroxyoctanoyl-[acyl-carrier protein] <=> trans-Oct-2-enoyl-[acp]. (3R)-3-Hydroxyoctanoyl-[acyl-carrier protein] <=> trans-Oct-2-enoyl-[acp] + H2O (R04537, EC 4.2.1.59). Catalysed by 3-hydroxyacyl-[acyl-carrier protein] dehydratase / trans-2-decenoyl-[acyl-carrier protein] isomerase: fabA; 3-hydroxyacyl-[acyl-carrier-protein] dehydratase: fabA, fabZ.
(12) trans-Oct-2-enoyl-[acp] <=> Octanoyl-[acp]. Octanoyl-[acp] + NAD+ <=> trans-Oct-2-enoyl-[acp] + NADH + H+ (R04958, EC 1.3.1.9). Catalysed by enoyl-[acyl-carrier protein] reductase I: fabI1, fabI2, fabI3. Alternatively: Octanoyl-[acp] + NADP+ <=> trans-Oct-2-enoyl-[acp] + NADPH + H+ (R04959, EC 1.3.1.10). Catalysed by enoyl-[acyl-carrier protein] reductase I: fabI1, fabI2, fabI3.
(13) Octanoyl-[acp] + Malonyl-[acyl-carrier protein] <=> 3-Oxodecanoyl-[acp]. Octanoyl-[acp] + Malonyl-[acyl-carrier protein] <=> 3-Oxodecanoyl-[acp] + CO2 + Acyl-carrier protein (R04960, EC 2.3.1.179, 2.3.1.41). Catalysed by 3-oxoacyl-[acyl-carrier-protein] synthase I: fabB; 3-oxoacyl-[acyl-carrier-protein] synthase II: fabF1, OCA5_c15570, fabF2, fabF3.
(14) 3-Oxodecanoyl-[acp] <=> (3R)-3-Hydroxydecanoyl-[acyl-carrier protein]. (3R)-3-Hydroxydecanoyl-[acyl-carrier protein] + NADP+ <=> 3-Oxodecanoyl-[acp] + NADPH (R04534, EC 1.1.1.100). Catalysed by 3-oxoacyl-[acyl-carrier protein] reductase: OCA5_c10020, fabG.
(15) (3R)-3-Hydroxydecanoyl-[acyl-carrier protein] <=> trans-Dec-2-enoyl-[acp]. (3R)-3-Hydroxydecanoyl-[acyl-carrier protein] <=> trans-Dec-2-enoyl-[acp] + H2O (R04535, EC 4.2.1.59). Catalysed by 3-hydroxyacyl-[acyl-carrier protein] dehydratase / trans-2-decenoyl-[acyl-carrier protein] isomerase: fabA; 3-hydroxyacyl-[acyl-carrier-protein] dehydratase: fabA, fabZ.
(16) trans-Dec-2-enoyl-[acp] <=> Decanoyl-[acp]. Decanoyl-[acp] + NAD+ <=> trans-Dec-2-enoyl-[acp] + NADH + H+ (R04961, EC 1.3.1.9). Catalysed by enoyl-[acyl-carrier protein] reductase I: fabI1, fabI2, fabI3. Alternatively: Decanoyl-[acp] + NADP+ <=> trans-Dec-2-enoyl-[acp] + NADPH + H+ (R04962, EC 1.3.1.10). Catalysed by enoyl-[acyl-carrier protein] reductase I: fabI1, fabI2, fabI3.
(17) Decanoyl-[acp] + Malonyl-[acyl-carrier protein] <=> 3-Oxododecanoyl-[acp]. Decanoyl-[acp] + Malonyl-[acyl-carrier protein] <=> 3-Oxododecanoyl-[acp] + CO2 + Acyl-carrier protein (R04963, EC 2.3.1.179, 2.3.1.41). Catalysed by 3-oxoacyl-[acyl-carrier-protein] synthase I: fabB; 3-oxoacyl-[acyl-carrier-protein] synthase II: fabF1, OCA5_c15570, fabF2, fabF3.
(18) 3-Oxododecanoyl-[acp] <=> (3R)-3-Hydroxydodecanoyl-[acyl-carrier protein]. (3R)-3-Hydroxydodecanoyl-[acyl-carrier protein] + NADP+ <=> 3-Oxododecanoyl-[acp] + NADPH + H+ (R04964, EC 1.1.1.100). Catalysed by 3-oxoacyl-[acyl-carrier protein] reductase: OCA5_c10020, fabG.
(19) (3R)-3-Hydroxydodecanoyl-[acyl-carrier protein] <=> trans-Dodec-2-enoyl-[acp]. (3R)-3-Hydroxydodecanoyl-[acyl-carrier protein] <=> trans-Dodec-2-enoyl-[acp] + H2O (R04965, EC 4.2.1.59). Catalysed by 3-hydroxyacyl-[acyl-carrier protein] dehydratase / trans-2-decenoyl-[acyl-carrier protein] isomerase: fabA; 3-hydroxyacyl-[acyl-carrier-protein] dehydratase: fabA, fabZ.
(20) trans-Dodec-2-enoyl-[acp] <=> Dodecanoyl-[acyl-carrier protein]. Dodecanoyl-[acyl-carrier protein] + NAD+ <=> trans-Dodec-2-enoyl-[acp] + NADH + H+ (R04724, EC 1.3.1.9). Catalysed by enoyl-[acyl-carrier protein] reductase I: fabI1, fabI2, fabI3. Alternatively: Dodecanoyl-[acyl-carrier protein] + NADP+ <=> trans-Dodec-2-enoyl-[acp] + NADPH + H+ (R04725, EC 1.3.1.10). Catalysed by enoyl-[acyl-carrier protein] reductase I: fabI1, fabI2, fabI3.
(21) Dodecanoyl-[acyl-carrier protein] + Malonyl-[acyl-carrier protein] <=> 3-Oxotetradecanoyl-[acp]. Dodecanoyl-[acyl-carrier protein] + Malonyl-[acyl-carrier protein] <=> 3-Oxotetradecanoyl-[acp] + CO2 + Acyl-carrier protein (R04726, EC 2.3.1.179, 2.3.1.41). Catalysed by 3-oxoacyl-[acyl-carrier-protein] synthase I: fabB; 3-oxoacyl-[acyl-carrier-protein] synthase II: fabF1, OCA5_c15570, fabF2, fabF3.
(22) 3-Oxotetradecanoyl-[acp] <=> (3R)-3-Hydroxytetradecanoyl-[acyl-carrier protein]. (3R)-3-Hydroxytetradecanoyl-[acyl-carrier protein] + NADP+ <=> 3-Oxotetradecanoyl-[acp] + NADPH + H+ (R04566, EC 1.1.1.100). Catalysed by 3-oxoacyl-[acyl-carrier protein] reductase: OCA5_c10020, fabG.
(23) (3R)-3-Hydroxytetradecanoyl-[acyl-carrier protein] <=> trans-Tetradec-2-enoyl-[acp]. (3R)-3-Hydroxytetradecanoyl-[acyl-carrier protein] <=> trans-Tetradec-2-enoyl-[acp] + H2O (R04568, EC 4.2.1.59). Catalysed by 3-hydroxyacyl-[acyl-carrier protein] dehydratase / trans-2-decenoyl-[acyl-carrier protein] isomerase: fabA; 3-hydroxyacyl-[acyl-carrier-protein] dehydratase: fabA, fabZ.
(24) trans-Tetradec-2-enoyl-[acp] <=> Tetradecanoyl-[acp]. Tetradecanoyl-[acp] + NAD+ <=> trans-Tetradec-2-enoyl-[acp] + NADH + H+ (R04966, EC 1.3.1.9). Catalysed by enoyl-[acyl-carrier protein] reductase I: fabI1, fabI2, fabI3. Alternatively: Tetradecanoyl-[acp] + NADP+ <=> trans-Tetradec-2-enoyl-[acp] + NADPH + H+ (R04967, EC 1.3.1.10). Catalysed by enoyl-[acyl-carrier protein] reductase I: fabI1, fabI2, fabI3.
(25) Tetradecanoyl-[acp] + Malonyl-[acyl-carrier protein] <=> 3-Oxohexadecanoyl-[acp]. Tetradecanoyl-[acp] + Malonyl-[acyl-carrier protein] <=> 3-Oxohexadecanoyl-[acp] + CO2 + Acyl-carrier protein (R04968, EC 2.3.1.179, 2.3.1.41). Catalysed by 3-oxoacyl-[acyl-carrier-protein] synthase I: fabB; 3-oxoacyl-[acyl-carrier-protein] synthase II: fabF1, OCA5_c15570, fabF2, fabF3.
(26) 3-Oxohexadecanoyl-[acp] <=> (3R)-3-Hydroxypalmitoyl-[acyl-carrier protein]. (3R)-3-Hydroxypalmitoyl-[acyl-carrier protein] + NADP+ <=> 3-Oxohexadecanoyl-[acp] + NADPH + H+ (R04543, EC 1.1.1.100). Catalysed by 3-oxoacyl-[acyl-carrier protein] reductase: OCA5_c10020, fabG.
(27) (3R)-3-Hydroxypalmitoyl-[acyl-carrier protein] <=> trans-Hexadec-2-enoyl-[acp]. (3R)-3-Hydroxypalmitoyl-[acyl-carrier protein] <=> trans-Hexadec-2-enoyl-[acp] + H2O (R04544, EC 4.2.1.59). Catalysed by 3-hydroxyacyl-[acyl-carrier protein] dehydratase / trans-2-decenoyl-[acyl-carrier protein] isomerase: fabA; 3-hydroxyacyl-[acyl-carrier-protein] dehydratase: fabA, fabZ.
(28) trans-Hexadec-2-enoyl-[acp] <=> Hexadecanoyl-[acp]. Hexadecanoyl-[acp] + NAD+ <=> trans-Hexadec-2-enoyl-[acp] + NADH + H+ (R04969, EC 1.3.1.9). Catalysed by enoyl-[acyl-carrier protein] reductase I: fabI1, fabI2, fabI3. Alternatively: Hexadecanoyl-[acp] + NADP+ <=> trans-Hexadec-2-enoyl-[acp] + NADPH + H+ (R04970, EC 1.3.1.10). Catalysed by enoyl-[acyl-carrier protein] reductase I: fabI1, fabI2, fabI3.

beta-Oxidation (module M00087, complete in this genome):
(1) Palmitoyl-CoA <=> trans-Hexadec-2-enoyl-CoA. Palmitoyl-CoA + FAD <=> trans-Hexadec-2-enoyl-CoA + FADH2 (R01279, EC 1.3.99.-). Catalysed by acyl-CoA dehydrogenase: fadE (OCA5_c27470).
(2) trans-Hexadec-2-enoyl-CoA <=> (S)-3-Hydroxyhexadecanoyl-CoA. (S)-3-Hydroxyhexadecanoyl-CoA <=> trans-Hexadec-2-enoyl-CoA + H2O (R04738, EC 4.2.1.17). Catalysed by 3-hydroxyacyl-CoA dehydrogenase / enoyl-CoA hydratase / 3-hydroxybutyryl-CoA epimerase: fadJ (OCA5_c27450).
(3) (S)-3-Hydroxyhexadecanoyl-CoA <=> 3-Oxopalmitoyl-CoA. (S)-3-Hydroxyhexadecanoyl-CoA + NAD+ <=> 3-Oxopalmitoyl-CoA + NADH + H+ (R04737, EC 1.1.1.35). Catalysed by 3-hydroxyacyl-CoA dehydrogenase / enoyl-CoA hydratase / 3-hydroxybutyryl-CoA epimerase: fadJ.
(4) 3-Oxopalmitoyl-CoA <=> Tetradecanoyl-CoA + Acetyl-CoA. Tetradecanoyl-CoA + Acetyl-CoA <=> CoA + 3-Oxopalmitoyl-CoA (R03991, EC 2.3.1.16). Catalysed by acetyl-CoA acyltransferase: fadA1 (OCA5_c06900).
(5) Tetradecanoyl-CoA <=> trans-Tetradec-2-enoyl-CoA. Tetradecanoyl-CoA + FAD <=> trans-Tetradec-2-enoyl-CoA + FADH2 (R03990, EC 1.3.99.-). Catalysed by acyl-CoA dehydrogenase: fadE.
(6) trans-Tetradec-2-enoyl-CoA <=> (S)-3-Hydroxytetradecanoyl-CoA. (S)-3-Hydroxytetradecanoyl-CoA <=> trans-Tetradec-2-enoyl-CoA + H2O (R04740, EC 4.2.1.17). Catalysed by 3-hydroxyacyl-CoA dehydrogenase / enoyl-CoA hydratase / 3-hydroxybutyryl-CoA epimerase: fadJ.
(7) (S)-3-Hydroxytetradecanoyl-CoA <=> 3-Oxotetradecanoyl-CoA. (S)-3-Hydroxytetradecanoyl-CoA + NAD+ <=> 3-Oxotetradecanoyl-CoA + NADH (R04739, EC 1.1.1.35). Catalysed by 3-hydroxyacyl-CoA dehydrogenase / enoyl-CoA hydratase / 3-hydroxybutyryl-CoA epimerase: fadJ.
(8) 3-Oxotetradecanoyl-CoA <=> Lauroyl-CoA + Acetyl-CoA. Lauroyl-CoA + Acetyl-CoA <=> CoA + 3-Oxotetradecanoyl-CoA (R03858, EC 2.3.1.16). Catalysed by acetyl-CoA acyltransferase: fadA1.
(9) Lauroyl-CoA <=> 2-trans-Dodecenoyl-CoA. Lauroyl-CoA + FAD <=> 2-trans-Dodecenoyl-CoA + FADH2 (R03857, EC 1.3.99.-). Catalysed by acyl-CoA dehydrogenase: fadE.
(10) 2-trans-Dodecenoyl-CoA <=> (S)-3-Hydroxydodecanoyl-CoA. (S)-3-Hydroxydodecanoyl-CoA <=> 2-trans-Dodecenoyl-CoA + H2O (R04170, EC 4.2.1.17). Catalysed by 3-hydroxyacyl-CoA dehydrogenase / enoyl-CoA hydratase / 3-hydroxybutyryl-CoA epimerase: fadJ.
(11) (S)-3-Hydroxydodecanoyl-CoA <=> 3-Oxododecanoyl-CoA. (S)-3-Hydroxydodecanoyl-CoA + NAD+ <=> 3-Oxododecanoyl-CoA + NADH + H+ (R04741, EC 1.1.1.35). Catalysed by 3-hydroxyacyl-CoA dehydrogenase / enoyl-CoA hydratase / 3-hydroxybutyryl-CoA epimerase: fadJ.
(12) 3-Oxododecanoyl-CoA <=> Decanoyl-CoA + Acetyl-CoA. Decanoyl-CoA + Acetyl-CoA <=> CoA + 3-Oxododecanoyl-CoA (R04742, EC 2.3.1.16). Catalysed by acetyl-CoA acyltransferase: fadA1.
(13) Decanoyl-CoA <=> trans-Dec-2-enoyl-CoA. Decanoyl-CoA + FAD <=> trans-Dec-2-enoyl-CoA + FADH2 (R04754, EC 1.3.99.-). Catalysed by acyl-CoA dehydrogenase: fadE.
(14) trans-Dec-2-enoyl-CoA <=> (S)-Hydroxydecanoyl-CoA. (S)-Hydroxydecanoyl-CoA <=> trans-Dec-2-enoyl-CoA + H2O (R04744, EC 4.2.1.17). Catalysed by 3-hydroxyacyl-CoA dehydrogenase / enoyl-CoA hydratase / 3-hydroxybutyryl-CoA epimerase: fadJ.
(15) (S)-Hydroxydecanoyl-CoA <=> 3-Oxodecanoyl-CoA. Reaction R04743. No gene is listed for this step.
(16) 3-Oxodecanoyl-CoA <=> Octanoyl-CoA + Acetyl-CoA. Octanoyl-CoA + Acetyl-CoA <=> CoA + 3-Oxodecanoyl-CoA (R03778, EC 2.3.1.16). Catalysed by acetyl-CoA acyltransferase: fadA1.
(17) Octanoyl-CoA <=> trans-Oct-2-enoyl-CoA. Octanoyl-CoA + FAD <=> trans-Oct-2-enoyl-CoA + FADH2 (R03777, EC 1.3.99.-). Catalysed by acyl-CoA dehydrogenase: fadE.
(18) trans-Oct-2-enoyl-CoA <=> (S)-3-Hydroxyoctanoyl-CoA. (S)-3-Hydroxyoctanoyl-CoA <=> trans-Oct-2-enoyl-CoA + H2O (R04746, EC 4.2.1.17). Catalysed by 3-hydroxyacyl-CoA dehydrogenase / enoyl-CoA hydratase / 3-hydroxybutyryl-CoA epimerase: fadJ.
(19) (S)-3-Hydroxyoctanoyl-CoA <=> 3-Oxooctanoyl-CoA. (S)-3-Hydroxyoctanoyl-CoA + NAD+ <=> 3-Oxooctanoyl-CoA + NADH + H+ (R04745, EC 1.1.1.35). Catalysed by 3-hydroxyacyl-CoA dehydrogenase / enoyl-CoA hydratase / 3-hydroxybutyryl-CoA epimerase: fadJ.
(20) 3-Oxooctanoyl-CoA <=> Hexanoyl-CoA + Acetyl-CoA. Hexanoyl-CoA + Acetyl-CoA <=> CoA + 3-Oxooctanoyl-CoA (R04747, EC 2.3.1.16). Catalysed by acetyl-CoA acyltransferase: fadA1.
(21) Hexanoyl-CoA <=> trans-Hex-2-enoyl-CoA. Hexanoyl-CoA + FAD <=> trans-Hex-2-enoyl-CoA + FADH2 (R04751, EC 1.3.99.-). Catalysed by acyl-CoA dehydrogenase: fadE.
(22) trans-Hex-2-enoyl-CoA <=> (S)-Hydroxyhexanoyl-CoA. (S)-Hydroxyhexanoyl-CoA <=> trans-Hex-2-enoyl-CoA + H2O (R04749, EC 4.2.1.17). Catalysed by 3-hydroxyacyl-CoA dehydrogenase / enoyl-CoA hydratase / 3-hydroxybutyryl-CoA epimerase: fadJ.
(23) (S)-Hydroxyhexanoyl-CoA <=> 3-Oxohexanoyl-CoA. (S)-Hydroxyhexanoyl-CoA + NAD+ <=> 3-Oxohexanoyl-CoA + NADH + H+ (R04748, EC 1.1.1.35). Catalysed by 3-hydroxyacyl-CoA dehydrogenase / enoyl-CoA hydratase / 3-hydroxybutyryl-CoA epimerase: fadJ.
(24) 3-Oxohexanoyl-CoA <=> Butanoyl-CoA + Acetyl-CoA. Acetyl-CoA + Butanoyl-CoA <=> CoA + 3-Oxohexanoyl-CoA (R01177, EC 2.3.1.16, 2.3.1.9). Catalysed by acetyl-CoA C-acetyltransferase: phbA (OCA5_c04030), fadA2 (OCA5_c27460), OCA5_c29670; acetyl-CoA acyltransferase: fadA1.
(25) Butanoyl-CoA <=> Crotonoyl-CoA. Butanoyl-CoA + FAD <=> FADH2 + Crotonoyl-CoA (R01175, EC 1.3.99.-). Catalysed by acyl-CoA dehydrogenase: fadE.
(26) Crotonoyl-CoA <=> (S)-3-Hydroxybutanoyl-CoA. (S)-3-Hydroxybutanoyl-CoA <=> Crotonoyl-CoA + H2O (R03026, EC 4.2.1.150, 4.2.1.17). Catalysed by short-chain-enoyl-CoA hydratase: OCA5_c19600; 3-hydroxyacyl-CoA dehydrogenase / enoyl-CoA hydratase / 3-hydroxybutyryl-CoA epimerase: fadJ.
(27) (S)-3-Hydroxybutanoyl-CoA <=> Acetoacetyl-CoA. (S)-3-Hydroxybutanoyl-CoA + NAD+ <=> Acetoacetyl-CoA + NADH + H+ (R01975, EC 1.1.1.35). Catalysed by 3-hydroxyacyl-CoA dehydrogenase / enoyl-CoA hydratase / 3-hydroxybutyryl-CoA epimerase: fadJ.
(28) Acetoacetyl-CoA <=> Acetyl-CoA. 2 Acetyl-CoA <=> CoA + Acetoacetyl-CoA (R00238, EC 2.3.1.16, 2.3.1.9). Catalysed by acetyl-CoA C-acetyltransferase: phbA, fadA2, OCA5_c29670; acetyl-CoA acyltransferase: fadA1.

Reductive pentose phosphate cycle (Calvin cycle) (module M00165, complete in this genome):
(1) CO2 + D-Ribulose 1,5-bisphosphate <=> 3-Phospho-D-glycerate. D-Ribulose 1,5-bisphosphate + CO2 + H2O <=> 2 3-Phospho-D-glycerate (R00024, EC 4.1.1.39). Catalysed by ribulose-bisphosphate carboxylase large chain: cbbL (OCA5_pHCG300470); ribulose-bisphosphate carboxylase small chain: cbbS (OCA5_pHCG300480).
(2) 3-Phospho-D-glycerate <=> 3-Phospho-D-glyceroyl phosphate. ATP + 3-Phospho-D-glycerate <=> ADP + 3-Phospho-D-glyceroyl phosphate (R01512, EC 2.7.2.3). Catalysed by phosphoglycerate kinase: pgk (OCA5_c08050), pgk (OCA5_pHCG300450).
(3) 3-Phospho-D-glyceroyl phosphate <=> D-Glyceraldehyde 3-phosphate. D-Glyceraldehyde 3-phosphate + Orthophosphate + NAD+ <=> 3-Phospho-D-glyceroyl phosphate + NADH + H+ (R01061, EC 1.2.1.12). Catalysed by glyceraldehyde 3-phosphate dehydrogenase (phosphorylating): gapA (OCA5_c08060), gap (OCA5_pHCG300440).
(4) D-Glyceraldehyde 3-phosphate <=> Glycerone phosphate (R01015, EC 5.3.1.1). Catalysed by triosephosphate isomerase (TIM): tpiA (OCA5_c17320).
(5) D-Glyceraldehyde 3-phosphate + Glycerone phosphate <=> D-Fructose 1,6-bisphosphate. D-Fructose 1,6-bisphosphate <=> Glycerone phosphate + D-Glyceraldehyde 3-phosphate (R01068, EC 4.1.2.13). Catalysed by fructose-bisphosphate aldolase, class I: fbaB (OCA5_c08040); fructose-bisphosphate aldolase, class II: cbbA (OCA5_pHCG300460).
(6) D-Fructose 1,6-bisphosphate <=> D-Fructose 6-phosphate. D-Fructose 1,6-bisphosphate + H2O <=> D-Fructose 6-phosphate + Orthophosphate (R00762, EC 3.1.3.11). Catalysed by fructose-1,6-bisphosphatase I: cbbF (OCA5_pHCG300410); fructose-1,6-bisphosphatase II / sedoheptulose-1,7-bisphosphatase: glpX (OCA5_c20090).
(7) D-Fructose 6-phosphate + D-Glyceraldehyde 3-phosphate <=> D-Erythrose 4-phosphate + D-Xylulose 5-phosphate (R01067, EC 2.2.1.1). Catalysed by transketolase: tktA (OCA5_c08070), tkt (OCA5_c28900), cbbT (OCA5_pHCG300430).
(8) D-Erythrose 4-phosphate + Glycerone phosphate <=> Sedoheptulose 1,7-bisphosphate. Sedoheptulose 1,7-bisphosphate <=> Glycerone phosphate + D-Erythrose 4-phosphate (R01829, EC 4.1.2.13). Catalysed by fructose-bisphosphate aldolase, class I: fbaB; fructose-bisphosphate aldolase, class II: cbbA.
(9) From the product of step 7: D-Erythrose 4-phosphate + D-Fructose 6-phosphate <=> Sedoheptulose 7-phosphate + D-Glyceraldehyde 3-phosphate. Sedoheptulose 7-phosphate + D-Glyceraldehyde 3-phosphate <=> D-Erythrose 4-phosphate + D-Fructose 6-phosphate (R08575, EC 2.2.1.2). Catalysed by transaldolase / glucose-6-phosphate isomerase: tal (OCA5_c28910).
(10) From the product of step 8: Sedoheptulose 1,7-bisphosphate <=> Sedoheptulose 7-phosphate. Sedoheptulose 1,7-bisphosphate + H2O <=> Sedoheptulose 7-phosphate + Orthophosphate (R01845, EC 3.1.3.11, 3.1.3.37). Catalysed by fructose-1,6-bisphosphatase II / sedoheptulose-1,7-bisphosphatase: glpX.
(11) Sedoheptulose 7-phosphate + D-Glyceraldehyde 3-phosphate <=> D-Ribose 5-phosphate + D-Xylulose 5-phosphate (R01641, EC 2.2.1.1). Catalysed by transketolase: tktA, tkt, cbbT.
(12) D-Ribose 5-phosphate <=> D-Ribulose 5-phosphate (R01056, EC 5.3.1.6). Catalysed by ribose 5-phosphate isomerase A: rpiA (OCA5_c15310).
(13) From the product of step 11: D-Xylulose 5-phosphate <=> D-Ribulose 5-phosphate. D-Ribulose 5-phosphate <=> D-Xylulose 5-phosphate (R01529, EC 5.1.3.1). Catalysed by ribulose-phosphate 3-epimerase: rpe (OCA5_c25240), cbbE (OCA5_pHCG300500).
(14) D-Ribulose 5-phosphate <=> D-Ribulose 1,5-bisphosphate. ATP + D-Ribulose 5-phosphate <=> ADP + D-Ribulose 1,5-bisphosphate (R01523, EC 2.7.1.19). Catalysed by phosphoribulokinase: cbbP (OCA5_pHCG300420).

Pentose phosphate pathway (Pentose phosphate cycle) (module M00004, complete in this genome):
(1) beta-D-Glucose 6-phosphate <=> D-Glucono-1,5-lactone 6-phosphate. beta-D-Glucose 6-phosphate + NADP+ <=> D-Glucono-1,5-lactone 6-phosphate + NADPH + H+ (R02736, EC 1.1.1.363, 1.1.1.49). Catalysed by glucose-6-phosphate 1-dehydrogenase: zwf (OCA5_c28930). Alternatively: beta-D-Glucose 6-phosphate + NAD+ <=> D-Glucono-1,5-lactone 6-phosphate + NADH + H+ (R10907, EC 1.1.1.363). Catalysed by glucose-6-phosphate 1-dehydrogenase: zwf.
(2) D-Glucono-1,5-lactone 6-phosphate <=> 6-Phospho-D-gluconate. D-Glucono-1,5-lactone 6-phosphate + H2O <=> 6-Phospho-D-gluconate (R02035, EC 3.1.1.31). Catalysed by 6-phosphogluconolactonase: pgl (OCA5_c28940).
(3) 6-Phospho-D-gluconate <=> D-Ribulose 5-phosphate. 6-Phospho-D-gluconate + NADP+ <=> D-Ribulose 5-phosphate + CO2 + NADPH + H+ (R01528, EC 1.1.1.44). Catalysed by 6-phosphogluconate dehydrogenase: gnd (OCA5_c28920). Alternatively: 6-Phospho-D-gluconate + NAD+ <=> D-Ribulose 5-phosphate + CO2 + NADH + H+ (R10221, EC 1.1.1.343). Catalysed by 6-phosphogluconate dehydrogenase: gnd.
(4) D-Ribulose 5-phosphate <=> D-Xylulose 5-phosphate. Reaction R01529 (rpe, cbbE), as in step 13 of module M00165.
(5) From the product of step 3: D-Ribulose 5-phosphate <=> D-Ribose 5-phosphate. Reaction R01056 (rpiA), as in step 12 of module M00165.
(6) D-Ribose 5-phosphate + D-Xylulose 5-phosphate <=> Sedoheptulose 7-phosphate + D-Glyceraldehyde 3-phosphate. Reaction R01641 (tktA, tkt, cbbT), as in step 11 of module M00165.
(7) Sedoheptulose 7-phosphate + D-Glyceraldehyde 3-phosphate <=> D-Erythrose 4-phosphate + D-Fructose 6-phosphate. Reaction R08575 (tal), as in step 9 of module M00165.
(8) D-Erythrose 4-phosphate + D-Xylulose 5-phosphate <=> D-Fructose 6-phosphate + D-Glyceraldehyde 3-phosphate. Reaction R01067 (tktA, tkt, cbbT), as in step 7 of module M00165.
(9) D-Fructose 6-phosphate <=> alpha-D-Glucose 6-phosphate. alpha-D-Glucose 6-phosphate <=> D-Fructose 6-phosphate (R13199, EC 5.3.1.9). Catalysed by transaldolase / glucose-6-phosphate isomerase: tal.
(10) alpha-D-Glucose 6-phosphate <=> beta-D-Glucose 6-phosphate (R02739, EC 5.3.1.9). Catalysed by transaldolase / glucose-6-phosphate isomerase: tal.

Citrate cycle (TCA cycle, Krebs cycle) (module M00009, complete in this genome):
(1) Acetyl-CoA + Oxaloacetate <=> Citrate. Citrate + CoA <=> Acetyl-CoA + H2O + Oxaloacetate (R00351, EC 2.3.3.1, 2.3.3.5). Catalysed by citrate synthase: gltA (OCA5_c20530); 2-methylcitrate synthase: prpC (OCA5_c10230).
(2) Citrate <=> Isocitrate. Citrate <=> cis-Aconitate + H2O (R01325, EC 4.2.1.3). Catalysed by aconitate hydratase A / 2-methylisocitrate dehydratase: acnA (OCA5_c33730). Then: Isocitrate <=> cis-Aconitate + H2O (R01900, EC 4.2.1.3). Catalysed by aconitate hydratase A / 2-methylisocitrate dehydratase: acnA. Alternatively: Citrate <=> Isocitrate (R01324, EC 4.2.1.3). Catalysed by aconitate hydratase A / 2-methylisocitrate dehydratase: acnA.
(3) Isocitrate <=> 2-Oxoglutarate. Isocitrate + NADP+ <=> Oxalosuccinate + NADPH + H+ (R01899, EC 1.1.1.42). Catalysed by isocitrate dehydrogenase: icd (OCA5_c25440). Then: Oxalosuccinate <=> 2-Oxoglutarate + CO2 (R00268, EC 1.1.1.42). Catalysed by isocitrate dehydrogenase: icd. Alternatively: Isocitrate + NADP+ <=> 2-Oxoglutarate + CO2 + NADPH + H+ (R00267, EC 1.1.1.42). Catalysed by isocitrate dehydrogenase: icd.
(4) 2-Oxoglutarate + Enzyme N6-(lipoyl)lysine => [Dihydrolipoyllysine-residue succinyltransferase] S-succinyldihydrolipoyllysine. 2-Oxoglutarate + Thiamin diphosphate <=> 3-Carboxy-1-hydroxypropyl-ThPP + CO2 (R00621, EC 1.2.4.2). Catalysed by 2-oxoglutarate dehydrogenase E1 component: sucA (OCA5_c33620). Then: 3-Carboxy-1-hydroxypropyl-ThPP + Enzyme N6-(lipoyl)lysine <=> [Dihydrolipoyllysine-residue succinyltransferase] S-succinyldihydrolipoyllysine + Thiamin diphosphate (R03316, EC 1.2.4.2). Catalysed by 2-oxoglutarate dehydrogenase E1 component: sucA. Alternatively: 2-Oxoglutarate + Enzyme N6-(lipoyl)lysine <=> [Dihydrolipoyllysine-residue succinyltransferase] S-succinyldihydrolipoyllysine + CO2 (R01700, EC 1.2.4.2). Catalysed by 2-oxoglutarate dehydrogenase E1 component: sucA.
(5) [Dihydrolipoyllysine-residue succinyltransferase] S-succinyldihydrolipoyllysine => Succinyl-CoA + Enzyme N6-(dihydrolipoyl)lysine. Succinyl-CoA + Enzyme N6-(dihydrolipoyl)lysine <=> CoA + [Dihydrolipoyllysine-residue succinyltransferase] S-succinyldihydrolipoyllysine (R02570, EC 2.3.1.61). Catalysed by 2-oxoglutarate dehydrogenase E2 component (dihydrolipoamide succinyltransferase): sucB (OCA5_c33610).
(6) Enzyme N6-(dihydrolipoyl)lysine <=> Enzyme N6-(lipoyl)lysine. Enzyme N6-(dihydrolipoyl)lysine + NAD+ <=> Enzyme N6-(lipoyl)lysine + NADH + H+ (R07618, EC 1.8.1.4). Catalysed by dihydrolipoyl dehydrogenase: lpd1 (OCA5_c17520), lpd2 (OCA5_c33590).
(7) Succinyl-CoA <=> Succinate. ATP + Succinate + CoA <=> ADP + Orthophosphate + Succinyl-CoA (R00405, EC 6.2.1.5). Catalysed by succinyl-CoA synthetase alpha subunit: sucD2 (OCA5_c13360), sucD3 (OCA5_c14960), sucD4 (OCA5_c15060); succinyl-CoA synthetase beta subunit: sucC1 (OCA5_c13350), sucC2 (OCA5_c14950), sucC3 (OCA5_c15070).
(8) Succinate <=> Fumarate. Quinone + Succinate <=> Hydroquinone + Fumarate (R02164, EC 1.3.5.1). Catalysed by succinate dehydrogenase flavoprotein subunit: sdhA (OCA5_c02310); succinate dehydrogenase iron-sulfur subunit: sdhB (OCA5_c02300); succinate dehydrogenase cytochrome b subunit: sdhC (OCA5_c02330); succinate dehydrogenase membrane anchor subunit: sdhD (OCA5_c02320).
(9) Fumarate <=> (S)-Malate. (S)-Malate <=> Fumarate + H2O (R01082, EC 4.2.1.2). Catalysed by fumarate hydratase, class I: fumA (OCA5_c25700); fumarate hydratase, class II: fumC (OCA5_c26980).
(10) (S)-Malate <=> Oxaloacetate. (S)-Malate + NAD+ <=> Oxaloacetate + NADH + H+ (R00342, EC 1.1.1.37). Catalysed by malate dehydrogenase: mdh (OCA5_c33630).

Valine/isoleucine biosynthesis, pyruvate => valine / 2-oxobutanoate => isoleucine (module M00019, complete in this genome):
(1) Pyruvate <=> (S)-2-Acetolactate. (S)-2-Acetolactate + CO2 <=> 2 Pyruvate (R00226, EC 2.2.1.6). Catalysed by acetolactate synthase I/II/III large subunit: ilvI (OCA5_c26840); acetolactate synthase I/III small subunit: ilvH (OCA5_c26830).
(2) (S)-2-Acetolactate <=> 3-Hydroxy-3-methyl-2-oxobutanoic acid (R05071, EC 1.1.1.86). Catalysed by ketol-acid reductoisomerase: ilvC (OCA5_c26820).
(3) 3-Hydroxy-3-methyl-2-oxobutanoic acid => (R)-2,3-Dihydroxy-3-methylbutanoate. (R)-2,3-Dihydroxy-3-methylbutanoate + NADP+ <=> 3-Hydroxy-3-methyl-2-oxobutanoic acid + NADPH + H+ (R04440, EC 1.1.1.86). Catalysed by ketol-acid reductoisomerase: ilvC.
- Alternative to steps 2-3: (S)-2-Acetolactate => (R)-2,3-Dihydroxy-3-methylbutanoate. (R)-2,3-Dihydroxy-3-methylbutanoate + NADP+ <=> (S)-2-Acetolactate + NADPH + H+ (R04439, EC 1.1.1.86). Catalysed by ketol-acid reductoisomerase: ilvC.
(4) (R)-2,3-Dihydroxy-3-methylbutanoate <=> 3-Methyl-2-oxobutanoic acid. (R)-2,3-Dihydroxy-3-methylbutanoate <=> 3-Methyl-2-oxobutanoic acid + H2O (R04441, EC 4.2.1.9). Catalysed by dihydroxy-acid dehydratase: ilvD1 (OCA5_c00710), ilvD2 (OCA5_c17540), ilvD3 (OCA5_c19530).
(5) 3-Methyl-2-oxobutanoic acid <=> L-Valine. L-Valine + 2-Oxoglutarate <=> 3-Methyl-2-oxobutanoic acid + L-Glutamate (R01214, EC 2.6.1.42). Catalysed by branched-chain amino acid aminotransferase: ilvE (OCA5_c09060), OCA5_c27500.
(6) New starting compound: 2-Oxobutanoate <=> (S)-2-Aceto-2-hydroxybutanoate. Pyruvate + 2-Oxobutanoate <=> (S)-2-Aceto-2-hydroxybutanoate + CO2 (R08648, EC 2.2.1.6). Catalysed by acetolactate synthase I/II/III large subunit: ilvI; acetolactate synthase I/III small subunit: ilvH.
(7) (S)-2-Aceto-2-hydroxybutanoate <=> (R)-3-Hydroxy-3-methyl-2-oxopentanoate (R05069, EC 1.1.1.86). Catalysed by ketol-acid reductoisomerase: ilvC.
(8) (R)-3-Hydroxy-3-methyl-2-oxopentanoate => (R)-2,3-Dihydroxy-3-methylpentanoate. (R)-2,3-Dihydroxy-3-methylpentanoate + NADP+ <=> (R)-3-Hydroxy-3-methyl-2-oxopentanoate + NADPH + H+ (R05068, EC 1.1.1.86). Catalysed by ketol-acid reductoisomerase: ilvC.
(9) (R)-2,3-Dihydroxy-3-methylpentanoate <=> (S)-3-Methyl-2-oxopentanoic acid. (R)-2,3-Dihydroxy-3-methylpentanoate <=> (S)-3-Methyl-2-oxopentanoic acid + H2O (R05070, EC 4.2.1.9). Catalysed by dihydroxy-acid dehydratase: ilvD1, ilvD2, ilvD3.
(10) (S)-3-Methyl-2-oxopentanoic acid <=> L-Isoleucine. L-Isoleucine + 2-Oxoglutarate <=> (S)-3-Methyl-2-oxopentanoic acid + L-Glutamate (R02199, EC 2.6.1.42). Catalysed by branched-chain amino acid aminotransferase: ilvE, OCA5_c27500.

De novo purine biosynthesis, PRPP + glutamine => IMP (module M00048, complete in this genome):
(1) 5-Phospho-alpha-D-ribose 1-diphosphate + L-Glutamine <=> 5-Phosphoribosylamine. 5-Phosphoribosylamine + Diphosphate + L-Glutamate <=> L-Glutamine + 5-Phospho-alpha-D-ribose 1-diphosphate + H2O (R01072, EC 2.4.2.14). Catalysed by amidophosphoribosyltransferase: purF (OCA5_c16640).
(2) 5-Phosphoribosylamine <=> 5'-Phosphoribosylglycinamide. ATP + 5-Phosphoribosylamine + Glycine <=> ADP + Orthophosphate + 5'-Phosphoribosylglycinamide (R04144, EC 6.3.4.13). Catalysed by phosphoribosylamine---glycine ligase: purD (OCA5_c08680).
(3) 5'-Phosphoribosylglycinamide <=> 5'-Phosphoribosyl-N-formylglycinamide. 10-Formyltetrahydrofolate + 5'-Phosphoribosylglycinamide <=> Tetrahydrofolate + 5'-Phosphoribosyl-N-formylglycinamide (R04325, EC 2.1.2.2). Catalysed by phosphoribosylglycinamide formyltransferase 1: purN (OCA5_c16970).
(4) 5'-Phosphoribosyl-N-formylglycinamide <=> 2-(Formamido)-N1-(5'-phosphoribosyl)acetamidine. ATP + 5'-Phosphoribosyl-N-formylglycinamide + L-Glutamine + H2O <=> ADP + Orthophosphate + 2-(Formamido)-N1-(5'-phosphoribosyl)acetamidine + L-Glutamate (R04463, EC 6.3.5.3). Catalysed by phosphoribosylformylglycinamidine synthase subunit PurS: purS (OCA5_c25370); phosphoribosylformylglycinamidine synthase subunit PurQ / glutaminase: purQ (OCA5_c25360); phosphoribosylformylglycinamidine synthase subunit PurL: purL (OCA5_c25350).
(5) 2-(Formamido)-N1-(5'-phosphoribosyl)acetamidine <=> Aminoimidazole ribotide. ATP + 2-(Formamido)-N1-(5'-phosphoribosyl)acetamidine <=> ADP + Orthophosphate + Aminoimidazole ribotide (R04208, EC 6.3.3.1). Catalysed by phosphoribosylformylglycinamidine cyclo-ligase: purM (OCA5_c16980).
(6) Aminoimidazole ribotide <=> 5-Carboxyamino-1-(5-phospho-D-ribosyl)imidazole. ATP + Aminoimidazole ribotide + HCO3- <=> ADP + Orthophosphate + 5-Carboxyamino-1-(5-phospho-D-ribosyl)imidazole (R07404, EC 6.3.4.18). Catalysed by 5-(carboxyamino)imidazole ribonucleotide synthase: purK (OCA5_c28610).
(7) 5-Carboxyamino-1-(5-phospho-D-ribosyl)imidazole <=> 1-(5-Phospho-D-ribosyl)-5-amino-4-imidazolecarboxylate (R07405, EC 5.4.99.18). Catalysed by 5-(carboxyamino)imidazole ribonucleotide mutase: purE (OCA5_c28600).
